A KEGG organism pathway
Organism: Thiomonas intermedia (Prokaryotes > Bacteria > Betaproteobacteria > Thiomonas) (part 1 of 2)
Genes are placed on KEGG's reference pathway by orthology. The organism may not use every step.

Reaction sequence 1
1. CO2 + D-Ribulose 1,5-bisphosphate <=> 3-Phospho-D-glycerate. D-Ribulose 1,5-bisphosphate + CO2 + H2O <=> 2 3-Phospho-D-glycerate (R00024, EC 4.1.1.39). Catalysed by ribulose-bisphosphate carboxylase large chain: Tint_0115, Tint_1655; ribulose-bisphosphate carboxylase small chain: Tint_0116.
2. 3-Phospho-D-glycerate <=> 3-Phospho-D-glyceroyl phosphate. ATP + 3-Phospho-D-glycerate <=> ADP + 3-Phospho-D-glyceroyl phosphate (R01512, EC 2.7.2.3). Catalysed by phosphoglycerate kinase: Tint_0141.
3. 3-Phospho-D-glyceroyl phosphate <=> D-Glyceraldehyde 3-phosphate. D-Glyceraldehyde 3-phosphate + Orthophosphate + NAD+ <=> 3-Phospho-D-glyceroyl phosphate + NADH + H+ (R01061, EC 1.2.1.12). Catalysed by glyceraldehyde 3-phosphate dehydrogenase (phosphorylating): Tint_0140.
4. D-Glyceraldehyde 3-phosphate <=> Glycerone phosphate (R01015, EC 5.3.1.1). Catalysed by triosephosphate isomerase (TIM): Tint_2270.
5. D-Glyceraldehyde 3-phosphate + Glycerone phosphate <=> D-Fructose 1,6-bisphosphate. D-Fructose 1,6-bisphosphate <=> Glycerone phosphate + D-Glyceraldehyde 3-phosphate (R01068, EC 4.1.2.13). Catalysed by fructose-bisphosphate aldolase, class II: Tint_0142; fructose-bisphosphate aldolase / 6-deoxy-5-ketofructose 1-phosphate synthase: Tint_0447.
6. D-Fructose 1,6-bisphosphate <=> D-Fructose 6-phosphate. D-Fructose 1,6-bisphosphate + H2O <=> D-Fructose 6-phosphate + Orthophosphate (R00762, EC 3.1.3.11). Catalysed by fructose-1,6-bisphosphatase I / sedoheptulose-1,7-bisphosphatase: Tint_0136; fructose-1,6-bisphosphatase I: Tint_1792.
7. D-Fructose 6-phosphate + D-Glyceraldehyde 3-phosphate <=> D-Erythrose 4-phosphate + D-Xylulose 5-phosphate (R01067, EC 2.2.1.1). Catalysed by transketolase: Tint_0138.
8. D-Erythrose 4-phosphate + Glycerone phosphate <=> Sedoheptulose 1,7-bisphosphate. Sedoheptulose 1,7-bisphosphate <=> Glycerone phosphate + D-Erythrose 4-phosphate (R01829, EC 4.1.2.13). Catalysed by fructose-bisphosphate aldolase, class II: Tint_0142.
9. From the product of step 7: D-Erythrose 4-phosphate + D-Fructose 6-phosphate <=> Sedoheptulose 7-phosphate + D-Glyceraldehyde 3-phosphate. Sedoheptulose 7-phosphate + D-Glyceraldehyde 3-phosphate <=> D-Erythrose 4-phosphate + D-Fructose 6-phosphate (R08575, EC 2.2.1.2). Catalysed by transaldolase: Tint_0133.
10. From the product of step 8: Sedoheptulose 1,7-bisphosphate <=> Sedoheptulose 7-phosphate. Sedoheptulose 1,7-bisphosphate + H2O <=> Sedoheptulose 7-phosphate + Orthophosphate (R01845, EC 3.1.3.11, 3.1.3.37). Catalysed by fructose-1,6-bisphosphatase I / sedoheptulose-1,7-bisphosphatase: Tint_0136.
11. Sedoheptulose 7-phosphate + D-Glyceraldehyde 3-phosphate <=> D-Ribose 5-phosphate + D-Xylulose 5-phosphate (R01641, EC 2.2.1.1). Catalysed by transketolase: Tint_0138.
12. D-Ribose 5-phosphate <=> D-Ribulose 5-phosphate (R01056, EC 5.3.1.6). Catalysed by ribose 5-phosphate isomerase A: Tint_2313.
13. From the product of step 11: D-Xylulose 5-phosphate <=> D-Ribulose 5-phosphate. D-Ribulose 5-phosphate <=> D-Xylulose 5-phosphate (R01529, EC 5.1.3.1). Catalysed by ribulose-phosphate 3-epimerase: Tint_3122.
14. D-Ribulose 5-phosphate <=> D-Ribulose 1,5-bisphosphate. ATP + D-Ribulose 5-phosphate <=> ADP + D-Ribulose 1,5-bisphosphate (R01523, EC 2.7.1.19). Catalysed by phosphoribulokinase: Tint_0137.

Reaction sequence 2 (genes listed for only part of it)
1. Oxaloacetate + Propanoyl-CoA <=> 2-Methylcitrate. 2-Methylcitrate + CoA <=> Propanoyl-CoA + Oxaloacetate + H2O (R00931, EC 2.3.3.5). Catalysed by 2-methylcitrate synthase: Tint_2344.
2. 2-Methylcitrate <=> 2-Methyl-trans-aconitate. Reaction R11263. No gene is listed for this step.
3. 2-Methyl-trans-aconitate <=> (Z)-But-2-ene-1,2,3-tricarboxylate. Reaction R11264. No gene is listed for this step.
* Alternative to steps 2-3: 2-Methylcitrate <=> (Z)-But-2-ene-1,2,3-tricarboxylate. 2-Methylcitrate <=> (Z)-But-2-ene-1,2,3-tricarboxylate + H2O (R04424, EC 4.2.1.79). Catalysed by 2-methylcitrate dehydratase: Tint_2346.
4. (Z)-But-2-ene-1,2,3-tricarboxylate <=> (2S,3R)-3-Hydroxybutane-1,2,3-tricarboxylate. (2S,3R)-3-Hydroxybutane-1,2,3-tricarboxylate <=> (Z)-But-2-ene-1,2,3-tricarboxylate + H2O (R04425, EC 4.2.1.99). Catalysed by aconitate hydratase A / 2-methylisocitrate dehydratase: Tint_2347.
5. (2S,3R)-3-Hydroxybutane-1,2,3-tricarboxylate <=> Succinate. (2S,3R)-3-Hydroxybutane-1,2,3-tricarboxylate <=> Pyruvate + Succinate (R00409, EC 4.1.3.30). Catalysed by isocitrate/methylisocitrate lyase: Tint_1382; methylisocitrate lyase: Tint_2343.
6. Succinate <=> Fumarate. Quinone + Succinate <=> Hydroquinone + Fumarate (R02164, EC 1.3.5.1). Catalysed by succinate dehydrogenase flavoprotein subunit: Tint_2338; succinate dehydrogenase iron-sulfur subunit: Tint_2337; succinate dehydrogenase cytochrome b subunit: Tint_2340; succinate dehydrogenase membrane anchor subunit: Tint_2339.
7. Fumarate <=> (S)-Malate. (S)-Malate <=> Fumarate + H2O (R01082, EC 4.2.1.2). Catalysed by fumarate hydratase, class I: Tint_2072; fumarate hydratase, class II: Tint_1698.
8. (S)-Malate <=> Oxaloacetate. (S)-Malate + NAD+ <=> Oxaloacetate + NADH + H+ (R00342, EC 1.1.1.37). Catalysed by malate dehydrogenase: Tint_2342.

Reaction sequence 3
1. beta-D-Glucose 6-phosphate <=> D-Glucono-1,5-lactone 6-phosphate. beta-D-Glucose 6-phosphate + NADP+ <=> D-Glucono-1,5-lactone 6-phosphate + NADPH + H+ (R02736, EC 1.1.1.363, 1.1.1.49). Catalysed by glucose-6-phosphate 1-dehydrogenase: Tint_1100.
2. D-Glucono-1,5-lactone 6-phosphate <=> 6-Phospho-D-gluconate. D-Glucono-1,5-lactone 6-phosphate + H2O <=> 6-Phospho-D-gluconate (R02035, EC 3.1.1.31). Catalysed by 6-phosphogluconolactonase: Tint_1099.
3. 6-Phospho-D-gluconate <=> 2-Dehydro-3-deoxy-6-phospho-D-gluconate. 6-Phospho-D-gluconate <=> 2-Dehydro-3-deoxy-6-phospho-D-gluconate + H2O (R02036, EC 4.2.1.12). Catalysed by phosphogluconate dehydratase: Tint_0008.
4. 2-Dehydro-3-deoxy-6-phospho-D-gluconate <=> D-Glyceraldehyde 3-phosphate + Pyruvate (R05605, EC 4.1.2.14). Catalysed by 2-dehydro-3-deoxyphosphogluconate aldolase / (4S)-4-hydroxy-2-oxoglutarate aldolase: Tint_0009.

Reaction sequence 4
1. Acetyl-CoA <=> Acetyl phosphate. Acetyl-CoA + Orthophosphate <=> CoA + Acetyl phosphate (R00230, EC 2.3.1.8). Catalysed by phosphate acetyltransferase: Tint_1147.
2. Acetyl phosphate <=> Acetate. ATP + Acetate <=> ADP + Acetyl phosphate (R00315, EC 2.7.2.1). Catalysed by acetate kinase: Tint_1146.

Reaction sequence 5 (genes listed for only part of it)
1. beta-D-Glucose 6-phosphate <=> D-Glucono-1,5-lactone 6-phosphate. Reaction R02736 (Tint_1100), as in step 1 of reaction sequence 3. Alternatively: beta-D-Glucose 6-phosphate + NAD+ <=> D-Glucono-1,5-lactone 6-phosphate + NADH + H+ (R10907, EC 1.1.1.363). Catalysed by glucose-6-phosphate 1-dehydrogenase: Tint_1100.
2. D-Glucono-1,5-lactone 6-phosphate <=> 6-Phospho-D-gluconate. Reaction R02035 (Tint_1099), as in step 2 of reaction sequence 3.
3. 6-Phospho-D-gluconate <=> D-Ribulose 5-phosphate. Reaction R01528 or R10221. No gene is listed for this step.
4. D-Ribulose 5-phosphate <=> D-Xylulose 5-phosphate. Reaction R01529 (Tint_3122), as in step 13 of reaction sequence 1.
5. From the product of step 3: D-Ribulose 5-phosphate <=> D-Ribose 5-phosphate. Reaction R01056 (Tint_2313), as in step 12 of reaction sequence 1.
6. D-Ribose 5-phosphate + D-Xylulose 5-phosphate <=> Sedoheptulose 7-phosphate + D-Glyceraldehyde 3-phosphate. Reaction R01641 (Tint_0138), as in step 11 of reaction sequence 1.
7. Sedoheptulose 7-phosphate + D-Glyceraldehyde 3-phosphate <=> D-Erythrose 4-phosphate + D-Fructose 6-phosphate. Reaction R08575 (Tint_0133), as in step 9 of reaction sequence 1.
8. D-Erythrose 4-phosphate + D-Xylulose 5-phosphate <=> D-Fructose 6-phosphate + D-Glyceraldehyde 3-phosphate. Reaction R01067 (Tint_0138), as in step 7 of reaction sequence 1.
9. D-Fructose 6-phosphate <=> alpha-D-Glucose 6-phosphate. alpha-D-Glucose 6-phosphate <=> D-Fructose 6-phosphate (R13199, EC 5.3.1.9). Catalysed by glucose-6-phosphate isomerase: Tint_1091.
10. alpha-D-Glucose 6-phosphate <=> beta-D-Glucose 6-phosphate (R02739, EC 5.1.3.15, 5.3.1.9). Catalysed by glucose-6-phosphate 1-epimerase: Tint_0730; glucose-6-phosphate isomerase: Tint_1091.

Reaction sequence 6 (genes listed for only part of it)
1. Acetyl-CoA <=> Pyruvate. Reaction R01196 or R10866. No gene is listed for this step.
2. Pyruvate <=> Phosphoenolpyruvate. ATP + Pyruvate + H2O <=> AMP + Phosphoenolpyruvate + Orthophosphate (R00199, EC 2.7.9.2). Catalysed by pyruvate, water dikinase: Tint_0437, Tint_2122.
3. Phosphoenolpyruvate <=> Oxaloacetate. Orthophosphate + Oxaloacetate <=> H2O + Phosphoenolpyruvate + CO2 (R00345, EC 4.1.1.31). Catalysed by phosphoenolpyruvate carboxylase: Tint_1837.
4. Oxaloacetate <=> (S)-Malate. Reaction R00342 (Tint_2342), as in step 8 of reaction sequence 2.
5. (S)-Malate <=> Fumarate. Reaction R01082 (Tint_2072, Tint_1698), as in step 7 of reaction sequence 2.
6. Fumarate <=> Succinate. Reaction R02164 (Tint_2338, Tint_2337, Tint_2340, Tint_2339), as in step 6 of reaction sequence 2.
7. Succinate <=> Succinyl-CoA. ATP + Succinate + CoA <=> ADP + Orthophosphate + Succinyl-CoA (R00405, EC 6.2.1.5). Catalysed by succinyl-CoA synthetase alpha subunit: Tint_0803; succinyl-CoA synthetase beta subunit: Tint_0802.
8. Succinyl-CoA <=> 2-Oxoglutarate. Reaction R01197. No gene is listed for this step.
9. 2-Oxoglutarate <=> Isocitrate. Isocitrate + NADP+ <=> 2-Oxoglutarate + CO2 + NADPH + H+ (R00267, EC 1.1.1.42). Catalysed by isocitrate dehydrogenase: Tint_1393.
10. Isocitrate <=> cis-Aconitate. Isocitrate <=> cis-Aconitate + H2O (R01900, EC 4.2.1.3). Catalysed by aconitate hydratase A / 2-methylisocitrate dehydratase: Tint_2347.
11. cis-Aconitate <=> Citrate. Citrate <=> cis-Aconitate + H2O (R01325, EC 4.2.1.3). Catalysed by aconitate hydratase A / 2-methylisocitrate dehydratase: Tint_2347.
12. Citrate <=> (3S)-Citryl-CoA. Reaction R01322. No gene is listed for this step.
13. (3S)-Citryl-CoA <=> Oxaloacetate + Acetyl-CoA. Reaction R00354. No gene is listed for this step.

Reaction sequence 7
1. Phenylacetic acid <=> Phenylacetyl-CoA. ATP + Phenylacetic acid + CoA <=> AMP + Diphosphate + Phenylacetyl-CoA (R02539, EC 6.2.1.30). Catalysed by phenylacetate-CoA ligase: Tint_3005.
2. Phenylacetyl-CoA <=> 2-(1,2-Epoxy-1,2-dihydrophenyl)acetyl-CoA. Phenylacetyl-CoA + Oxygen + NADPH + H+ <=> 2-(1,2-Epoxy-1,2-dihydrophenyl)acetyl-CoA + H2O + NADP+ (R09838, EC 1.14.13.149). Catalysed by ring-1,2-phenylacetyl-CoA epoxidase subunit PaaA: Tint_3004; ring-1,2-phenylacetyl-CoA epoxidase subunit PaaB: Tint_3003; ring-1,2-phenylacetyl-CoA epoxidase subunit PaaC: Tint_3002; ring-1,2-phenylacetyl-CoA epoxidase subunit PaaD: Tint_3001; ring-1,2-phenylacetyl-CoA epoxidase subunit PaaE: Tint_3000.
3. 2-(1,2-Epoxy-1,2-dihydrophenyl)acetyl-CoA <=> 2-Oxepin-2(3H)-ylideneacetyl-CoA (R09837, EC 5.3.3.18). Catalysed by 2-(1,2-epoxy-1,2-dihydrophenyl)acetyl-CoA isomerase: Tint_3008.
4. 2-Oxepin-2(3H)-ylideneacetyl-CoA <=> 3-Oxo-5,6-dehydrosuberyl-CoA semialdehyde. 2-Oxepin-2(3H)-ylideneacetyl-CoA + H2O <=> 3-Oxo-5,6-dehydrosuberyl-CoA semialdehyde (R09836, EC 3.3.2.12). Catalysed by oxepin-CoA hydrolase / 3-oxo-5,6-dehydrosuberyl-CoA semialdehyde dehydrogenase: Tint_2997.
5. 3-Oxo-5,6-dehydrosuberyl-CoA semialdehyde <=> 3-Oxo-5,6-dehydrosuberyl-CoA. 3-Oxo-5,6-dehydrosuberyl-CoA semialdehyde + NADP+ + H2O <=> 3-Oxo-5,6-dehydrosuberyl-CoA + NADPH + H+ (R09820, EC 1.2.1.91). Catalysed by oxepin-CoA hydrolase / 3-oxo-5,6-dehydrosuberyl-CoA semialdehyde dehydrogenase: Tint_2997.
6. 3-Oxo-5,6-dehydrosuberyl-CoA <=> 5-Carboxy-2-pentenoyl-CoA. 3-Oxo-5,6-dehydrosuberyl-CoA + CoA <=> 5-Carboxy-2-pentenoyl-CoA + Acetyl-CoA (R09839, EC 2.3.1.223). Catalysed by 2-(1,2-epoxy-1,2-dihydrophenyl)acetyl-CoA isomerase: Tint_3008.
7. 5-Carboxy-2-pentenoyl-CoA <=> (3S)-3-Hydroxyadipyl-CoA. 5-Carboxy-2-pentenoyl-CoA + H2O <=> (3S)-3-Hydroxyadipyl-CoA (R06942, EC 4.2.1.17). Catalysed by enoyl-CoA hydratase: Tint_0302.
8. (3S)-3-Hydroxyadipyl-CoA <=> 3-Oxoadipyl-CoA. (3S)-3-Hydroxyadipyl-CoA + NAD+ <=> 3-Oxoadipyl-CoA + NADH + H+ (R06941, EC 1.1.1.157). Catalysed by 3-hydroxybutyryl-CoA dehydrogenase: Tint_3007.
9. 3-Oxoadipyl-CoA <=> Succinyl-CoA. Succinyl-CoA + Acetyl-CoA <=> CoA + 3-Oxoadipyl-CoA (R00829, EC 2.3.1.16, 2.3.1.174). Catalysed by acetyl-CoA acyltransferase: Tint_1594, Tint_2600; 3-oxoadipyl-CoA thiolase: Tint_2998.

Reaction sequence 8 (genes listed for only part of it)
1. Glycine <=> L-Serine. 5,10-Methylenetetrahydrofolate + Glycine + H2O <=> Tetrahydrofolate + L-Serine (R00945, EC 2.1.2.1). Catalysed by glycine hydroxymethyltransferase: Tint_0723.
2. L-Serine <=> Hydroxypyruvate. Reaction R00588. No gene is listed for this step.
3. Hydroxypyruvate <=> D-Glycerate. D-Glycerate + NAD+ <=> Hydroxypyruvate + NADH + H+ (R01388, EC 1.1.1.81). Catalysed by glyoxylate/hydroxypyruvate/2-ketogluconate reductase: Tint_0484; glyoxylate/hydroxypyruvate reductase: Tint_2718.
4. D-Glycerate <=> 2-Phospho-D-glycerate. D-Glycerate + ATP <=> 2-Phospho-D-glycerate + ADP (R08572, EC 2.7.1.165). Catalysed by glycerate 2-kinase: Tint_2855.
5. 2-Phospho-D-glycerate <=> Phosphoenolpyruvate. 2-Phospho-D-glycerate <=> Phosphoenolpyruvate + H2O (R00658, EC 4.2.1.11). Catalysed by enolase 1/2/3: Tint_0448, Tint_1710, Tint_2284.
6. Phosphoenolpyruvate <=> Oxaloacetate. Reaction R00345 (Tint_1837), as in step 3 of reaction sequence 6.
7. Oxaloacetate <=> (S)-Malate. Reaction R00342 (Tint_2342), as in step 8 of reaction sequence 2.
8. (S)-Malate <=> L-Malyl-CoA. Reaction R01256. No gene is listed for this step.
9. L-Malyl-CoA <=> Glyoxylate. Reaction R00473. No gene is listed for this step.
10. Glyoxylate <=> Glycine. Reaction R00588. No gene is listed for this step.

Reaction sequence 9 (genes listed for only part of it)
1. Nitrate <=> Nitrite. Nitrite + Acceptor + H2O <=> Nitrate + Reduced acceptor (R00798, EC 1.7.99.-). Catalysed by nitrate reductase / nitrite oxidoreductase, alpha subunit: Tint_2477; nitrate reductase / nitrite oxidoreductase, beta subunit: Tint_2478; nitrate reductase gamma subunit: Tint_2480. Alternatively: Nitrate + Hydroquinone <=> Nitrite + Quinone + H2O (R09497, EC 1.7.5.1). Catalysed by nitrate reductase / nitrite oxidoreductase, alpha subunit: Tint_2477; nitrate reductase / nitrite oxidoreductase, beta subunit: Tint_2478; nitrate reductase gamma subunit: Tint_2480.
2. Nitrite <=> Ammonia. Reaction R00787 or R05712. No gene is listed for this step.

Reaction sequence 10 (genes listed for only part of it)
1. S,S-Dimethyl-beta-propiothetin <=> 3-(Methylthio)propanoate. Reaction R10333. No gene is listed for this step.
2. 3-(Methylthio)propanoate <=> 3-(Methylthio)propanoyl-CoA. ATP + 3-(Methylthio)propanoate + CoA <=> AMP + Diphosphate + 3-(Methylthio)propanoyl-CoA (R10820, EC 6.2.1.44). Catalysed by 3-(methylthio)propionyl---CoA ligase: Tint_1283, Tint_1350.
3. 3-(Methylthio)propanoyl-CoA <=> 3-(Methylthio)acryloyl-CoA. 3-(Methylthio)propanoyl-CoA + Acceptor <=> 3-(Methylthio)acryloyl-CoA + Reduced acceptor (R11130, EC 1.3.99.41). Catalysed by 3-(methylsulfanyl)propanoyl-CoA dehydrogenase: Tint_1353, Tint_2602.
4. 3-(Methylthio)acryloyl-CoA <=> Methanethiol + Acetaldehyde. Reaction R10936. No gene is listed for this step.

Further reactions
* Acetyl-CoA <=> Malonyl-CoA. ATP + Acetyl-CoA + HCO3- <=> ADP + Orthophosphate + Malonyl-CoA (R00742, EC 6.4.1.2). Catalysed by acetyl-CoA carboxylase, biotin carboxylase subunit: Tint_2371; acetyl-CoA carboxylase carboxyl transferase subunit alpha: Tint_0425; acetyl-CoA carboxylase carboxyl transferase subunit beta: Tint_2322; acetyl-CoA carboxylase biotin carboxyl carrier protein: Tint_2370.
* 3-Hydroxypropionyl-CoA <=> Propenoyl-CoA. 3-Hydroxypropionyl-CoA <=> Propenoyl-CoA + H2O (R03045, EC 4.2.1.17). Catalysed by enoyl-CoA hydratase: Tint_0302.
* Propenoyl-CoA <=> Propanoyl-CoA. Propanoyl-CoA + NADP+ <=> Propenoyl-CoA + NADPH + H+ (R00919, EC 1.3.1.-). Catalysed by acrylyl-CoA reductase (NADPH): Tint_2303.
* Crotonoyl-CoA <=> (S)-3-Hydroxybutanoyl-CoA. (S)-3-Hydroxybutanoyl-CoA <=> Crotonoyl-CoA + H2O (R03026, EC 4.2.1.17). Catalysed by enoyl-CoA hydratase: Tint_0302.
* (S)-3-Hydroxybutanoyl-CoA <=> Acetoacetyl-CoA. (S)-3-Hydroxybutanoyl-CoA + NAD+ <=> Acetoacetyl-CoA + NADH + H+ (R01975, EC 1.1.1.35). Catalysed by 3-hydroxyacyl-CoA dehydrogenase: Tint_1595, Tint_2601.
* Acetoacetyl-CoA <=> Acetyl-CoA. 2 Acetyl-CoA <=> CoA + Acetoacetyl-CoA (R00238, EC 2.3.1.16, 2.3.1.9). Catalysed by acetyl-CoA C-acetyltransferase: Tint_1316, Tint_1594, Tint_2730; acetyl-CoA acyltransferase: Tint_1594, Tint_2600.
* 2-Hydroxymuconate <=> gamma-Oxalocrotonate (R03966, EC 5.3.2.6). Catalysed by 4-oxalocrotonate tautomerase: Tint_2054, Tint_2860.
* 2-Hydroxy-5-methyl-cis,cis-muconate <=> 2-Oxo-5-methyl-cis-muconate (R05389, EC 5.3.2.6). Catalysed by 4-oxalocrotonate tautomerase: Tint_2054, Tint_2860.
* Acetoacetyl-CoA <=> (R)-3-Hydroxybutanoyl-CoA. (R)-3-Hydroxybutanoyl-CoA + NADP+ <=> Acetoacetyl-CoA + NADPH + H+ (R01977, EC 1.1.1.36). Catalysed by acetoacetyl-CoA reductase: Tint_1317.
* Oxaloacetate + Acetyl-CoA <=> Citrate. Citrate + CoA <=> Acetyl-CoA + H2O + Oxaloacetate (R00351, EC 2.3.3.1, 2.3.3.5). Catalysed by citrate synthase: Tint_2335; 2-methylcitrate synthase: Tint_2344.
* Isocitrate <=> Oxalosuccinate. Isocitrate + NADP+ <=> Oxalosuccinate + NADPH + H+ (R01899, EC 1.1.1.42). Catalysed by isocitrate dehydrogenase: Tint_1393.
* Oxalosuccinate <=> 2-Oxoglutarate. Oxalosuccinate <=> 2-Oxoglutarate + CO2 (R00268, EC 1.1.1.42). Catalysed by isocitrate dehydrogenase: Tint_1393.
* 2-Oxoglutarate <=> L-Glutamate. L-Glutamate + NADP+ + H2O <=> 2-Oxoglutarate + Ammonia + NADPH + H+ (R00248, EC 1.4.1.13, 1.4.1.3). Catalysed by glutamate dehydrogenase (NAD(P)+): Tint_2868; glutamate synthase (NADPH) small chain: Tint_0696.
* 5-Oxopentanoate <=> Glutarate. 5-Oxopentanoate + NAD+ + H2O <=> Glutarate + NADH + H+ (R02401, EC 1.2.1.20). Catalysed by succinate-semialdehyde dehydrogenase / glutarate-semialdehyde dehydrogenase: Tint_0777.
* Glutaryl-CoA <=> Crotonoyl-CoA. Glutaryl-CoA + Electron-transferring flavoprotein <=> Crotonoyl-CoA + Reduced electron-transferring flavoprotein + CO2 (R02488, EC 1.3.8.6). Catalysed by glutaryl-CoA dehydrogenase: Tint_0248.
* D-Lysine <=> 6-Amino-2-oxohexanoate (R13034). Catalysed by D-lysine oxidase: Tint_2455.
* trans-3-Hydroxycinnamate <=> trans-2,3-Dihydroxycinnamate. trans-3-Hydroxycinnamate + Oxygen + NADH + H+ <=> trans-2,3-Dihydroxycinnamate + H2O + NAD+ (R06787, EC 1.14.13.127). Catalysed by 3-(3-hydroxy-phenyl)propionate hydroxylase: Tint_2994.
* Acetate <=> Acetyl-CoA. ATP + Acetate + CoA <=> AMP + Diphosphate + Acetyl-CoA (R00235, EC 6.2.1.1). Catalysed by acetyl-CoA synthetase: Tint_0943, Tint_2070.
* 10-Formyltetrahydrofolate <=> 5,10-Methenyltetrahydrofolate. 5,10-Methenyltetrahydrofolate + H2O <=> 10-Formyltetrahydrofolate + H+ (R01655, EC 3.5.4.9). Catalysed by methylenetetrahydrofolate dehydrogenase (NADP+) / methenyltetrahydrofolate cyclohydrolase: Tint_2310.
* 5,10-Methenyltetrahydrofolate <=> 5,10-Methylenetetrahydrofolate. 5,10-Methylenetetrahydrofolate + NADP+ <=> 5,10-Methenyltetrahydrofolate + NADPH (R01220, EC 1.5.1.5). Catalysed by methylenetetrahydrofolate dehydrogenase (NADP+) / methenyltetrahydrofolate cyclohydrolase: Tint_2310.
* 5,10-Methylenetetrahydrofolate <=> 5-Methyltetrahydrofolate. 5-Methyltetrahydrofolate + NAD+ <=> 5,10-Methylenetetrahydrofolate + NADH + H+ (R07168, EC 1.5.1.54). Catalysed by methylenetetrahydrofolate reductase (NADH): Tint_2218.
* (2R)-O-Phospho-3-sulfolactate <=> (2R)-3-Sulfolactate. (2R)-O-Phospho-3-sulfolactate + H2O <=> (2R)-3-Sulfolactate + Orthophosphate (R05789, EC 3.1.3.71). Catalysed by 2-phosphosulfolactate phosphatase: Tint_1596.
* (2R)-3-Sulfolactate <=> 3-Sulfopyruvate. (2R)-3-Sulfolactate + NAD+ <=> 3-Sulfopyruvate + NADH + H+ (R07136, EC 1.1.1.37). Catalysed by malate dehydrogenase: Tint_2342.
* D-Glyceraldehyde <=> D-Glycerate. D-Glyceraldehyde + H2O + Oxidized ferredoxin <=> D-Glycerate + H+ + Reduced ferredoxin (R08571, EC 1.2.7.5). Catalysed by aldehyde:ferredoxin oxidoreductase: Tint_2646.
* L-Aspartate <=> 4-Phospho-L-aspartate. ATP + L-Aspartate <=> ADP + 4-Phospho-L-aspartate (R00480, EC 2.7.2.4). Catalysed by aspartate kinase: Tint_0427.
* 4-Phospho-L-aspartate <=> L-Aspartate 4-semialdehyde. L-Aspartate 4-semialdehyde + Orthophosphate + NADP+ <=> 4-Phospho-L-aspartate + NADPH + H+ (R02291, EC 1.2.1.11). Catalysed by aspartate-semialdehyde dehydrogenase: Tint_2328.
* 3-Oxopropanoate <=> Acetyl-CoA. 3-Oxopropanoate + CoA + NAD+ <=> Acetyl-CoA + CO2 + NADH + H+ (R00705, EC 1.2.1.18, 1.2.1.27). Catalysed by malonate-semialdehyde dehydrogenase (acetylating) / methylmalonate-semialdehyde dehydrogenase: Tint_0732.
* 3-Oxopropanoate <=> Acetyl-CoA. 3-Oxopropanoate + CoA + NADP+ <=> Acetyl-CoA + CO2 + NADPH + H+ (R00706, EC 1.2.1.18). Catalysed by malonate-semialdehyde dehydrogenase (acetylating) / methylmalonate-semialdehyde dehydrogenase: Tint_0732.
* D-Fructose 6-phosphate <=> D-Fructose 1,6-bisphosphate. ATP + D-Fructose 6-phosphate <=> ADP + D-Fructose 1,6-bisphosphate (R00756, EC 2.7.1.11). Catalysed by 6-phosphofructokinase 2: Tint_0878.
* (S)-Malate <=> Pyruvate + CO2. (S)-Malate + NADP+ <=> Pyruvate + CO2 + NADPH + H+ (R00216, EC 1.1.1.40). Catalysed by malate dehydrogenase (oxaloacetate-decarboxylating)(NADP+): Tint_0097.
* Sulfate <=> Adenylyl sulfate. ATP + Sulfate <=> Diphosphate + Adenylyl sulfate (R00529, EC 2.7.7.4). Catalysed by bifunctional enzyme CysN/CysC: Tint_0316; sulfate adenylyltransferase subunit 2: Tint_0317.
* Adenylyl sulfate <=> 3'-Phosphoadenylyl sulfate. ATP + Adenylyl sulfate <=> ADP + 3'-Phosphoadenylyl sulfate (R00509, EC 2.7.1.25). Catalysed by bifunctional enzyme CysN/CysC: Tint_0316.
* Thiosulfate <=> Tetrathionate. 2 Thiosulfate + 2 Ferricytochrome c <=> Tetrathionate + 2 Ferrocytochrome c (R00029, EC 1.8.2.2). Catalysed by thiosulfate dehydrogenase: Tint_0278, Tint_2892.
* Thiosulfate <=> Sulfate. Thiosulfate + 5 H2O + 8 Ferricytochrome c <=> 2 Sulfate + 8 Ferrocytochrome c + 10 H+ (R10151). Catalysed by L-cysteine S-thiosulfotransferase: Tint_2296, Tint_3151; L-cysteine S-thiosulfotransferase: Tint_2295, Tint_3152; S-sulfosulfanyl-L-cysteine sulfohydrolase: Tint_2294; sulfane dehydrogenase subunit SoxC: Tint_2300; sulfur-oxidizing protein SoxY: Tint_2298, Tint_3157; sulfur-oxidizing protein SoxZ: Tint_2297, Tint_3158; S-disulfanyl-L-cysteine oxidoreductase SoxD: Tint_2299.
* Hydrogen sulfide <=> Sulfur. Hydrogen sulfide + 2 Ferricytochrome c <=> Sulfur + 2 Ferrocytochrome c + 2 H+ (R09499, EC 1.8.2.3). Catalysed by sulfide dehydrogenase [flavocytochrome c] flavoprotein chain: Tint_2079, Tint_2899; cytochrome subunit of sulfide dehydrogenase: Tint_2078, Tint_2898.
* Glycolate <=> Glyoxylate. Glycolate + NADP+ <=> Glyoxylate + NADPH + H+ (R00465, EC 1.1.1.79). Catalysed by glyoxylate/hydroxypyruvate/2-ketogluconate reductase: Tint_0484; glyoxylate/hydroxypyruvate reductase: Tint_2718.

The pathway described above: Microbial metabolism in diverse environments - Thiomonas intermedia
KEGG pathway tin01120
Class: Pathway map
